AGORA2 Bacillus mycoides BtB2 4: Butanoate metabolism
Organism: Bacillus mycoides BtB2 4
12 reactions and 18 genes.

reaction | equation | compartment | EC | gene rule | PMID
ACACCTr: Acetyl-CoA:acetoacetyl-CoA transferase, reversible | Acetoacetyl-CoA + Acetate <=> Acetoacetate + Acetyl-CoA | cytosol | 2.8.3.8 | Bacillus_mycoides_BtB2_4__.RAST.CDS.2114 and Bacillus_mycoides_BtB2_4__.RAST.CDS.2113 | -
BDH: (R)-3-Hydroxybutanoate:NAD+ oxidoreductase | (R)-3-hydroxybutyrate + Nicotinamide adenine dinucleotide <=> Acetoacetate + proton + Nicotinamide adenine dinucleotide - reduced | cytosol | 1.1.1.30 | Bacillus_mycoides_BtB2_4__.RAST.CDS.3969 | -
ACTNDH: acetoin dehydrogenase complex | (R)-Acetoin + Coenzyme A + Nicotinamide adenine dinucleotide <=> Acetaldehyde + Acetyl-CoA + proton + Nicotinamide adenine dinucleotide - reduced | cytosol | 2.3.1.190 | Bacillus_mycoides_BtB2_4__.RAST.CDS.2622 and Bacillus_mycoides_BtB2_4__.RAST.CDS.2620 and Bacillus_mycoides_BtB2_4__.RAST.CDS.2621 and Bacillus_mycoides_BtB2_4__.RAST.CDS.2619 | -
BUTCTr: Acetyl-CoA:butyrate-CoA transferase, reversible | Acetate + Butanoyl-CoA <=> Acetyl-CoA + Butyrate | cytosol | 2.8.3.8 | Bacillus_mycoides_BtB2_4__.RAST.CDS.2114 and Bacillus_mycoides_BtB2_4__.RAST.CDS.2113 | -
BUTKr: Butyrate kinase, reversible | ATP + Butyrate <=> ADP + Butanoyl phosphate | cytosol | 2.7.2.7 | Bacillus_mycoides_BtB2_4__.RAST.CDS.4105 | -
ACLDC: acetolactate decarboxylase | (S)-2-Acetolactate + proton => (R)-Acetoin + Carbon dioxide | cytosol | 4.1.1.5 | Bacillus_mycoides_BtB2_4__.RAST.CDS.718 | -
BTDD_RR: R R butanediol dehydrogenase | R R 2 3 Butanediol + Nicotinamide adenine dinucleotide <=> (R)-Acetoin + proton + Nicotinamide adenine dinucleotide - reduced | cytosol | 1.1.1.4 | Bacillus_mycoides_BtB2_4__.RAST.CDS.530 | -
HMGL: Hydroxymethylglutaryl-CoA lyase | Hydroxymethylglutaryl-CoA => Acetoacetate + Acetyl-CoA | cytosol | 4.1.3.4 | Bacillus_mycoides_BtB2_4__.RAST.CDS.2386 | -
PHPB2i: acetoacetyl-CoA reductase reversible | Acetoacetyl-CoA + proton + Nicotinamide adenine dinucleotide phosphate - reduced => (S)-3-hydroxybutanoyl-CoA(4-) + Nicotinamide adenine dinucleotide phosphate | cytosol | - | Bacillus_mycoides_BtB2_4__.RAST.CDS.5280 | -
SBTDOX: (S,S)-Butane-2,3-diol:NAD+ oxidoreductase | (S,S)-2,3-Butanediol + Nicotinamide adenine dinucleotide <=> (S)-Acetoin + proton + Nicotinamide adenine dinucleotide - reduced | cytosol | 1.1.1.76 | Bacillus_mycoides_BtB2_4__.RAST.CDS.530 | -
ACOAD1: acyl-CoA dehydrogenase (butanoyl-CoA) | crotonoyl-CoA(4-) + proton + Nicotinamide adenine dinucleotide - reduced <=> Butanoyl-CoA + Nicotinamide adenine dinucleotide | cytosol | 1.3.8.1 | Bacillus_mycoides_BtB2_4__.RAST.CDS.2159 or Bacillus_mycoides_BtB2_4__.RAST.CDS.4941 or Bacillus_mycoides_BtB2_4__.RAST.CDS.2927 or Bacillus_mycoides_BtB2_4__.RAST.CDS.5279 or Bacillus_mycoides_BtB2_4__.RAST.CDS.5278 | -
ACOAD1fi: acyl-CoA dehydrogenase (butanoyl-CoA) | Butanoyl-CoA + Flavin adenine dinucleotide oxidized => crotonoyl-CoA(4-) + Flavin adenine dinucleotide reduced | cytosol | - | Bacillus_mycoides_BtB2_4__.RAST.CDS.2383 | -

Genes: Bacillus_mycoides_BtB2_4__.RAST.CDS.2114, Bacillus_mycoides_BtB2_4__.RAST.CDS.2113, Bacillus_mycoides_BtB2_4__.RAST.CDS.718, Bacillus_mycoides_BtB2_4__.RAST.CDS.2159, Bacillus_mycoides_BtB2_4__.RAST.CDS.4941, Bacillus_mycoides_BtB2_4__.RAST.CDS.2927, Bacillus_mycoides_BtB2_4__.RAST.CDS.5279, Bacillus_mycoides_BtB2_4__.RAST.CDS.5278, Bacillus_mycoides_BtB2_4__.RAST.CDS.2383, Bacillus_mycoides_BtB2_4__.RAST.CDS.2622, Bacillus_mycoides_BtB2_4__.RAST.CDS.2620, Bacillus_mycoides_BtB2_4__.RAST.CDS.2621, Bacillus_mycoides_BtB2_4__.RAST.CDS.2619, Bacillus_mycoides_BtB2_4__.RAST.CDS.3969, Bacillus_mycoides_BtB2_4__.RAST.CDS.530, Bacillus_mycoides_BtB2_4__.RAST.CDS.4105, Bacillus_mycoides_BtB2_4__.RAST.CDS.2386, Bacillus_mycoides_BtB2_4__.RAST.CDS.5280